AGORA2 Klebsiella pneumoniae UHKPC32: Terpenoid backbone biosynthesis
Organism: Klebsiella pneumoniae UHKPC32
19 reactions and 18 genes.
Reactions are grouped by the subsystem they have in other AGORA2 strains.

reaction | equation | compartment | EC | gene rule | PMID
1-deoxy-D-xylulose 5-phosphate synthase | Glyceraldehyde 3-phosphate + H+ + Pyruvate -> CO2 + 1-deoxy-D-xylulose 5-phosphate | cytoplasm | 4.1.3.37 | 1284822.3.3028.peg | -
1-deoxy-D-xylulose reductoisomerase, reversible | 1-deoxy-D-xylulose 5-phosphate + H+ + NADPH <-> 2-C-methyl-D-erythritol 4-phosphate + NADP+ | cytoplasm | 1.1.1.267 | HK48_RS03120 or WP_002889310.1 | -
2-C-methyl-D-erythritol 4-phosphate cytidylyltransferase | 2-C-methyl-D-erythritol 4-phosphate + CTP + H+ -> 4-(cytidine 5-diphospho)-2-C-methyl-D-erythritol + Diphosphate | cytoplasm | 2.7.7.60 | WP_004151063.1 or HK48_RS0127910 | -
4-(cytidine 5-diphospho)-2-C-methyl-D-erythritol kinase | 4-(cytidine 5-diphospho)-2-C-methyl-D-erythritol + ATP -> 2-phospho-4-(cytidine 5-diphospho)-2-C-methyl-D-erythritol + ADP + H+ | cytoplasm | 2.7.1.148 | HK48_RS13980 | -
2-C-methyl-D-erythritol 2,4-cyclodiphosphate synthase | 2-phospho-4-(cytidine 5-diphospho)-2-C-methyl-D-erythritol -> 2-C-methyl-D-erythritol 2,4-cyclodiphosphate + CMP | cytoplasm | 4.6.1.12 | HK48_RS0127905 or WP_002915113.1 | -
2C-methyl-D-erythritol 2,4 cyclodiphosphate dehydratase | 2-C-methyl-D-erythritol 2,4-cyclodiphosphate + NADH -> 1-hydroxy-2-methyl-2-(E)-butenyl 4-diphosphate + H2O + NAD+ | cytoplasm | 1.17.7.1 | HK48_RS22225 | -
1-hydroxy-2-methyl-2-(E)-butenyl 4-diphosphate reductase (dmpp) | 1-hydroxy-2-methyl-2-(E)-butenyl 4-diphosphate + H+ + NADH -> Dimethylallyl diphosphate + H2O + NAD+ | cytoplasm | 1.17.1.2 | WP_002887979.1 or HK48_RS25805 | -
Dimethylallyl-diphosphate:aspulvinone-E dimethylallyltransferase | Aspulvinone E + 2 Dimethylallyl diphosphate <-> Aspulvinone H + 2 Diphosphate | cytoplasm | - | HK48_RS12745 | -
4-hydroxy-3-methylbut-2-enyl diphosphate reductase (NADP), reversible | 1-hydroxy-2-methyl-2-(E)-butenyl 4-diphosphate + H+ + NADPH <-> Dimethylallyl diphosphate + H2O + NADP+ | cytoplasm | 1.17.1.2 | HK48_RS25805 or WP_002887979.1 | -
dimethylallyl-diphosphate:leachianone-G 2-dimethylallyltransferase | Dimethylallyl diphosphate + Leachianone G <-> Diphosphate + Sophoraflavanone G | cytoplasm | - | HK48_RS22735 | -
dimethylallyl-diphosphate:naringenin 8-dimethylallyltransferase | Dimethylallyl diphosphate + Naringenin <-> Flavaprenin + Diphosphate | cytoplasm | - | WP_002882914.1 or HK48_RS00310 | -
1-hydroxy-2-methyl-2-(E)-butenyl 4-diphosphate reductase (ipdp) | 1-hydroxy-2-methyl-2-(E)-butenyl 4-diphosphate + H+ + NADH -> H2O + Isopentenyl diphosphate + NAD+ | cytoplasm | 1.17.1.2 | HK48_RS25805 or WP_002887979.1 | -
geranylgeranyltranstransferase | 2-trans,6-trans,10-trans-geranylgeranyl diphosphate(3-) + Isopentenyl diphosphate -> all-trans-Pentaprenyl diphosphate + Diphosphate | cytoplasm | 2.5.1.81 | HK48_RS18950 or WP_002918380.1 | -
trans-pentaprenyltranstransferase | Isopentenyl diphosphate + all-trans-Pentaprenyl diphosphate -> all-trans-Hexaprenyl diphosphate + Diphosphate | cytoplasm | 2.5.1.90 | HK48_RS18950 or WP_002918380.1 | -
trans-hexaprenyltranstransferase | all-trans-Hexaprenyl diphosphate + Isopentenyl diphosphate -> all-trans-Heptaprenyl diphosphate + Diphosphate | cytoplasm | 2.5.1.30 | WP_002918380.1 or HK48_RS18950 | -
all-trans-Heptaprenyltransferase | all-trans-Heptaprenyl diphosphate + Isopentenyl diphosphate -> all-trans-Octaprenyl diphosphate + Diphosphate | cytoplasm | 2.5.1.90 | HK48_RS18950 or WP_002918380.1 | -
isopentenyl-diphosphateNAD(P)+ oxidoreductase | 1-hydroxy-2-methyl-2-(E)-butenyl 4-diphosphate + H+ + NADPH -> H2O + Isopentenyl diphosphate + NADP+ | cytoplasm | 1.17.1.2 | WP_002887979.1 or HK48_RS25805 | -
S-prenyl-L-cysteine:oxygen oxidoreductase | H2O + O2 + Prenyl-L-cysteine -> L-cysteine + Hydrogen peroxide + Prenal | cytoplasm | - | WP_002886721.1 | -
solanesyl-diphosphate:4-hydroxybenzoate nonaprenyltransferase | 4-hydroxybenzoate + all-trans-Nonaprenyl diphosphate; solanesyl diphosphate <-> Nonaprenyl-4-hydroxybenzoate + Diphosphate | cytoplasm | - | HK48_RS12745 | -

Genes: HK48_RS13980, HK48_RS12745, WP_002887979.1, HK48_RS25805, HK48_RS03120, WP_002889310.1, 1284822.3.3028.peg, HK48_RS18950, WP_002918380.1, HK48_RS22735, HK48_RS22225, HK48_RS0127905, WP_002915113.1, WP_004151063.1, HK48_RS0127910, WP_002882914.1, HK48_RS00310, WP_002886721.1